Aromatic Compounds Degradation, B Ketoadipate pathway in an organism or community that the file does not name
Subsystem of SRR9220376.asm1 (Gibbons-Lab/2021_microbiome_course_data), a genome-scale metabolic model of an organism or community that the file does not name. It holds 4 reactions and 1 gene.
The model file names no subsystems; reactions are grouped by the subsystem or pathway that their identifiers have in BiGG, VMH, KEGG or MetaCyc, so a group may be only a fragment of its pathway.

1. 3-oxoadipate enol-lactone hydrolase, EC 3.1.1.24
   5-Oxo-4,5-dihydrofuran-2-acetate + H2O => 3-Oxoadipate + H+  (cytosol)

2. 3-oxoadipate CoA-transferase, EC 2.8.3.6
   3-Oxoadipate + Succinyl-CoA => 3-Oxoadipyl-CoA + Succinate  (cytosol)

3. Protocatechuate 3 4 dioxygenase, EC 1.13.11.3
   3,4-Dihydroxybenzoate + O2 => Cis,cis-Butadiene-1,2,4-tricarboxylate + 2 H+  (cytosol)

4. 3 carboxy cis cis muconate cycloisomerase, EC 5.5.1.2
   Cis,cis-Butadiene-1,2,4-tricarboxylate + H+ => 4-Carboxymuconolactone  (cytosol)
   Genes: k141_10_446